One subsystem of P3_H7 (Mvgnu/glyclact), a genome-scale metabolic model of an organism or community that the file does not name: 4 reactions and 3 genes.
The model file names no subsystems; reactions are grouped by the subsystem or pathway that their identifiers have in BiGG, VMH, KEGG or MetaCyc, so a group may be only a fragment of its pathway.

1. Arbutin 6-phosphate glucohydrolase
   Arbutin 6-phosphate + H2O -> Beta D glucose 6 phosphate + Hydroquinone  (cytosol)

2. N-acetyl-D-mannosamine kinase
   N-Acetyl-D-mannosamine + ATP -> N-Acetyl-D-mannosamine 6-phosphate + ADP + H+  (cytosol)
   Genes: NDCMDGGI_01589

3. Aldose 1-epimerase, EC 5.1.3.3
   Alpha D-glucose <-> D-Glucose  (cytosol)
   Genes: NDCMDGGI_00540

4. Phosphoglycolate phosphatase
   2-Phosphoglycolate + H2O -> Glycolate + Phosphate  (cytosol)
   Genes: NDCMDGGI_00136

Subsystem: Carbohydrate Metabolism